Lactobacillus casei A2-362 (Tjmoutinho/Lactobacillus): Vitamin B6 metabolism
Organism: Lacticaseibacillus casei
8 reactions and 5 genes.
The model file names no subsystems; reactions are grouped by the subsystem or pathway that their identifiers have in BiGG, VMH, KEGG or MetaCyc, so a group may be only a fragment of its pathway.

- H2O + NAD + D-Erythrose4-phosphate => NADH + 2 H+ + 4-Phosphoerythronate in the cytosol. D-erythrose 4-phosphate:NAD+ oxidoreductase (EC 1.2.1.72), encoded by 1051653_._4_._peg_._3342.
- NAD + 4-(Phosphonooxy)-threonine <=> NADH + H+ + 2-Amino-3-oxo-4-phosphonooxybutyrate in the cytosol. NAD-dependent threonine 4-phosphate dehydrogenase (EC 1.1.1.262), encoded by 1051653_._4_._peg_._2132 or 1051653_._4_._peg_._2132.
- H+ + 2-Amino-3-oxo-4-phosphonooxybutyrate => CO2 + 3-Amino-2-oxopropyl phosphate in the cytosol. rxn05116, encoded by 1051653_._4_._peg_._2132.
- ATP + Pyridoxal <=> ADP + Pyridoxal phosphate + H+ in the cytosol. ATP:pyridoxal 5'-phosphotransferase (EC 2.7.1.35), encoded by 1051653_._4_._peg_._21 or 1051653_._4_._peg_._3209.
- H2O + 4-(Phosphonooxy)-threonine => Phosphate + 4-Hydroxy-L-threonine in the cytosol. O-Phospho-4-hydroxy-L-threonine phospho-lyase (adding water) (EC 4.2.3.1), encoded by 1051653_._4_._peg_._3210.
- ATP + Pyridoxol <=> ADP + H+ + Pyridoxine phosphate in the cytosol. ATP:pyridoxine 5'-phosphotransferase (EC 2.7.1.-, 2.7.1.35), encoded by 1051653_._4_._peg_._21 or 1051653_._4_._peg_._3209.
- ATP + PM <=> ADP + H+ + Pyridoxamine phosphate in the cytosol. ATP:pyridoxal 5'-phosphotransferase (EC 2.7.1.35), encoded by 1051653_._4_._peg_._21 or 1051653_._4_._peg_._3209.
- L-Glutamine + Glyceraldehyde3-phosphate + D-Ribulose5-phosphate => 3 H2O + Phosphate + Pyridoxal phosphate + L-Glutamate + H+ in the cytosol. Pyridoxal 5-phosphate synthase, no gene assigned.